One subsystem of KBase model GCF_001420915.1, a genome-scale metabolic model of Agarivorans gilvus: 11 reactions and 12 genes.
The model file names no subsystems; reactions are grouped by the subsystem or pathway that their identifiers have in BiGG, VMH, KEGG or MetaCyc, so a group may be only a fragment of its pathway.

- NAD + L-Malate <=> NADH + Oxaloacetate + H+ in the cytosol. (S)-malate:NAD+ oxidoreductase (EC 1.1.1.299, 1.1.1.37), encoded by AR383_RS11415 and AR383_RS08645.
- H2O + Acetyl-CoA + Oxaloacetate => CoA + H+ + Citrate in the cytosol. acetyl-CoA:oxaloacetate C-acetyltransferase (thioester-hydrolysing) (EC 2.3.3.1, 2.3.3.16, 2.3.3.3), encoded by AR383_RS03980.
- Citrate <=> H2O + cis-Aconitate in the cytosol. citrate hydro-lyase (cis-aconitate-forming) (EC 4.2.1.3, 4.2.1.4), encoded by AR383_RS08695.
- Isocitrate <=> H2O + cis-Aconitate in the cytosol. isocitrate hydro-lyase (cis-aconitate-forming) (EC 4.2.1.3), encoded by AR383_RS08695.
- ATP + CoA + Succinate <=> ADP + Phosphate + Succinyl-CoA in the cytosol. Succinate:CoA ligase (ADP-forming) (EC 6.2.1.5), encoded by AR383_RS03945 and AR383_RS03940.
- NAD + Isocitrate => NADH + CO2 + 2-Oxoglutarate in the cytosol. Isocitrate:NAD+ oxidoreductase (decarboxylating) (EC 1.1.1.286, 1.1.1.41), encoded by AR383_RS20900.
- 2-Oxoglutarate + TPP + H+ => CO2 + 3-Carboxy-1-hydroxypropyl-ThPP in the cytosol. 2-Oxoglutarate:Thiamin diphosphate 2-oxidoreductase(decarboxylating (EC 1.2.4.2), encoded by AR383_RS03955.
- Lipoamide + 3-Carboxy-1-hydroxypropyl-ThPP <=> TPP + S-Succinyldihydrolipoamide in the cytosol. 3-Carboxy-1-hydroxypropyl-ThPP:lipoamde (EC 1.2.4.2), encoded by AR383_RS03955.
- L-Malate <=> H2O + Fumarate in the cytosol. (S)-malate hydro-lyase (fumarate-forming) (EC 4.2.1.2), encoded by AR383_RS01220 or AR383_RS01330.
- NADP + Isocitrate <=> NADPH + H+ + Oxalosuccinate in the cytosol. Isocitrate:NADP+ oxidoreductase (decarboxylating) (EC 1.1.1.42), encoded by AR383_RS07500 and AR383_RS03320.
- H+ + Oxalosuccinate => CO2 + 2-Oxoglutarate in the cytosol. oxalosuccinate carboxy-lyase (2-oxoglutarate-forming) (EC 1.1.1.42, 4.1.1.-), encoded by AR383_RS07500 and AR383_RS03320.

Subsystem: Citrate cycle (TCA cycle)